# De Novo Triacylglycerol Biosynthesis TG(18:2(9Z,12Z)/22:0/18:2(9Z,12Z)) (SMP0156672)

Organism: Bos taurus
Category: Metabolite Pathway / Metabolic
Propagated by homology from SMP0024178

## Reactions among these elements
1. Dihydroxyacetone phosphate + NADH => Glycerol 3-phosphate + NAD; catalysed by Glycerol-3-phosphate dehydrogenase [NAD(+)], cytoplasmic (GPD1)
2. Linoleoyl-CoA + Glycerol 3-phosphate => Coenzyme A + LysoPA(18:2(9Z,12Z)/0:0); catalysed by Glycerol-3-phosphate acyltransferase (GNPAT), glycerol-3-phosphate acyltransferase
3. LysoPA(18:2(9Z,12Z)/0:0) + Docosanoyl-CoA => Coenzyme A + PA(18:2(9Z,12Z)/22:0); catalysed by 1-Acyl-sn-glycerol-3-phosphate acyltransferase (AGPAT1)
4. PA(18:2(9Z,12Z)/22:0) + Water => DG(18:2(9Z,12Z)/22:0/0:0) + Phosphate; catalysed by Phosphatidate phosphatase
5. DG(18:2(9Z,12Z)/22:0/0:0) + Linoleoyl-CoA => TG(18:2(9Z,12Z)/22:0/18:2(9Z,12Z)) + Coenzyme A; catalysed by Diacylglycerol O-acyltransferase

## Proteins
Glycerol-3-phosphate dehydrogenase [NAD(+)], cytoplasmic (GPD1, Q5EA88)

## Metabolites
Coenzyme A; DG(18:2(9Z,12Z)/22:0/0:0); Dihydroxyacetone phosphate; Docosanoyl-CoA; Glycerol 3-phosphate; Hydrogen Ion; Linoleoyl-CoA; LysoPA(18:2(9Z,12Z)/0:0); NAD; NADH; PA(18:2(9Z,12Z)/22:0); Phosphate; TG(18:2(9Z,12Z)/22:0/18:2(9Z,12Z)); Water

## Summary
A triglyceride (TG, triacylglycerol, TAG, or triacylglyceride) is an ester derived from glycerol and three fatty acids. Triglycerides are the main constituents of body fat in humans and other animals, as well as vegetable fat. They are also present in the blood to enable the bidirectional transference of adipose fat and blood glucose from the liver, and are a major component of human skin oils. (Wikipedia) De novo biosynthesis of triglycerides is also known as the phosphatidic acid pathway, and it is mainly associated with the liver and adipose tissue. All membrane-localized enzymes are coloured dark green in the image. First, dihydroxyacetone phosphate (or glycerone phosphate) from glycolysis is used by the cytosolic enzyme glycerol-3-phosphate dehydrogenase [NAD(+)] to synthesize sn-glycerol 3-phosphate. Second, the mitochondrial outer membrane enzyme glycerol-3-phosphate acyltransferase esterifies an acyl-group to the sn-1 position of sn-glycerol 3-phosphate to form 1-acyl-sn-glycerol 3-phosphate (lysophosphatidic acid or LPA). The next three steps are localized to the endoplasmic reticulum membrane. The enzyme 1-acyl-sn-glycerol-3-phosphate acyltransferase converts LPA into phosphatidic acid (1,2-diacyl-sn-glycerol 3-phosphate) by esterifying an acyl-group to the sn-2 position of the glycerol backbone. Next, magnesium-dependent phosphatidate phosphatase catalyzes the conversion of phosphatidic acid into diacylglycerol. Last, the enzyme diacylglycerol O-acyltransferase synthesizes triacylglycerol from diacylglycerol and a fatty acyl-CoA.

## References
PMID 16305752, PMID 16276094, PMID 11860120, PMID 19393038, PMID 11827942, PMID 12077321